AGORA2 Streptococcus agalactiae BSU165: Miscellaneous
Organism: Streptococcus agalactiae BSU165
10 reactions and 15 genes.

1. D-Glyceraldehyde 3-phosphate phosphatase
   L-arginine + Glyceraldehyde 3-phosphate <=> proton + L-N2-(2-Carboxyethyl)arginine + hydrogenphosphate  (cytosol)
   Genes: murA [WP_000357877.1] or WP_001226242.1 or SAG0106_RS117500 or SAG0106_RS117615

2. Carboxylic Acid Dissociation, EC 4.2.1.1
   Carbon dioxide + Water <=> proton + Bicarbonate  (cytosol)
   Genes: SAG0106_RS118665 or (QOR44_RS02155 [WP_000683375.1] or WP_000214742.1)

3. Peptidylproline Cis-Trans-Isomerase, EC 5.2.1.8
   Peptidylproline-(Omega=0) <=> Peptidylproline-(Omega=180)  (cytosol)
   Genes: WP_000933071.1

4. S-Adenosyl-L-Methionine:tRNA Guanine N7-Methyltransferase;, EC 2.1.1.33
   tRNA-Containing-N7-Methylguanine + S-Adenosyl-L-homocysteine + proton <=> tRNA-Guanine + S-Adenosyl-L-methionine  (cytosol)
   Genes: WP_000670052.1 or WP_000204634.1

5. alcohol:NAD+ oxidoreductase
   2-Hydroxymethylnaphthalene + Nicotinamide adenine dinucleotide <=> 2-Naphthaldehyde + proton + Nicotinamide adenine dinucleotide - reduced  (cytosol)
   Genes: SAG0106_RS116085 or SAG0106_RS116090 or SAG0106_RS117040 or QOR44_RS07990 [WP_001200719.1]

6. alcohol:NAD+ oxidoreductase
   1-Hydroxymethylnaphthalene + Nicotinamide adenine dinucleotide <=> 1-Naphthaldehyde + proton + Nicotinamide adenine dinucleotide - reduced  (cytosol)
   Genes: SAG0106_RS117040 or SAG0106_RS116085 or SAG0106_RS116090 or QOR44_RS07990 [WP_001200719.1]

7. primary_alcohol:NAD+ oxidoreductase
   Primary alcohol + Nicotinamide adenine dinucleotide <=> Aldehyde + proton + Nicotinamide adenine dinucleotide - reduced  (cytosol)
   Genes: QOR44_RS07990 [WP_001200719.1] or SAG0106_RS116085 or SAG0106_RS116090 or SAG0106_RS117040

8. Secondary_alcohol:NAD+ oxidoreductase
   Secondary alcohol + Nicotinamide adenine dinucleotide <=> proton + Ketone + Nicotinamide adenine dinucleotide - reduced  (cytosol)
   Genes: SAG0106_RS117040 or SAG0106_RS116090 or SAG0106_RS116085 or QOR44_RS07990 [WP_001200719.1]

9. CTP:D-Tagatose 6-Phosphate 1-Phosphotransferase
   D-tagatofuranose 6-phosphate(2-) + CTP <=> D-tagatofuranose 1,6-bisphosphate(4-) + CDP + proton  (cytosol)
   Genes: SAG0106_RS119125

10. ITP:D-Tagatose 6-Phosphate 1-Phosphotransferase
   D-tagatofuranose 6-phosphate(2-) + ITP(3-) <=> D-tagatofuranose 1,6-bisphosphate(4-) + proton + IDP(3-)  (cytosol)
   Genes: SAG0106_RS119125

Genes: murA, WP_001226242.1, SAG0106_RS117500, SAG0106_RS117615, SAG0106_RS118665, QOR44_RS02155, WP_000214742.1, WP_000933071.1, WP_000670052.1, WP_000204634.1, SAG0106_RS116085, SAG0106_RS116090, SAG0106_RS117040, QOR44_RS07990, SAG0106_RS119125